C_scindens_ATCC35704 (cumbof/muODE): adenosine deoxyribonucleotides de novo biosynthesis II
Organism: an organism or community that the file does not name
21 reactions and 4 genes.

1. ATP:2'-deoxy-5-hydroxymethylcytidine-5'-diphosphate phosphotransferase, EC 2.7.4.6
   ATP + 2'-Deoxy-5-hydroxymethylcytidine-5'-diphosphate <=> ADP + 2'-Deoxy-5-hydroxymethylcytidine-5'-triphosphate  (cytosol)
   Genes: CP036170_1_497
   KEGG R00139; MetaNetX MNXR106405

2. ATP:UDP phosphotransferase, EC 2.7.4.6
   ATP + UDP <=> ADP + UTP  (cytosol)
   Genes: CP036170_1_497
   KEGG R00156; MetaNetX MNXR101935

3. Anaerobic Uridine desoxribonucleotide-triphosphate reductase, EC 1.1.98.6
   H+ + Formate + UTP => H2O + CO2 + dUTP  (cytosol)
   Genes: CP036170_1_928

4. ATP:dUDP phosphotransferase, EC 2.7.4.6
   ATP + dUDP <=> ADP + dUTP  (cytosol)
   Genes: CP036170_1_497
   KEGG R02331; MetaNetX MNXR101938

5. ATP:GDP phosphotransferase, EC 2.7.4.6
   ATP + GDP <=> ADP + GTP  (cytosol)
   Genes: CP036170_1_497
   KEGG R00330; MetaNetX MNXR96119

6. ATP:nucleoside-diphosphate phosphotransferase, EC 2.7.4.6
   ATP + NDP <=> ADP + NTP  (cytosol)
   Genes: CP036170_1_497
   KEGG R00331; MetaNetX MNXR106478

7. ATP:CDP phosphotransferase, EC 2.7.4.6
   ATP + CDP <=> ADP + CTP  (cytosol)
   Genes: CP036170_1_497
   KEGG R00570; MetaNetX MNXR101936

8. Anaerobic Cytosine desoxribonucleotide-triphosphate reductase, EC 1.1.98.6
   H+ + Formate + CTP => H2O + CO2 + dCTP  (cytosol)
   Genes: CP036170_1_928

9. ATP:dCDP phosphotransferase, EC 2.7.4.6
   ATP + dCDP <=> ADP + dCTP  (cytosol)
   Genes: CP036170_1_497
   KEGG R02326; MetaNetX MNXR101939

10. ATP:IDP phosphotransferase, EC 2.7.4.6
   ATP + IDP <=> ADP + ITP  (cytosol)
   Genes: CP036170_1_497
   KEGG R00722; MetaNetX MNXR101941

11. ATP:dTDP phosphotransferase, EC 2.7.4.6
   ATP + dTDP <=> ADP + TTP  (cytosol)
   Genes: CP036170_1_497
   KEGG R02093; MetaNetX MNXR101937

12. ATP:dIDP phosphotransferase, EC 2.7.4.6
   ATP + dIDP <=> ADP + dITP  (cytosol)
   Genes: CP036170_1_497
   KEGG R03530; MetaNetX MNXR101934

13. Anaerobic Adenosine desoxribonucleotide-triphosphate reductase, EC 1.1.98.6
   H+ + ATP + Formate => H2O + CO2 + dATP  (cytosol)
   Genes: CP036170_1_928

14. ATP:dADP phosphotransferase, EC 2.7.4.6
   ATP + dADP <=> ADP + dATP  (cytosol)
   Genes: CP036170_1_497
   KEGG R01137; MetaNetX MNXR101940

15. Anaerobic Guanine desoxribonucleotide-triphosphate reductase, EC 1.1.98.6
   H+ + Formate + GTP => H2O + CO2 + dGTP  (cytosol)
   Genes: CP036170_1_928

16. ATP:dGDP phosphotransferase, EC 2.7.4.6
   ATP + dGDP <=> ADP + dGTP  (cytosol)
   Genes: CP036170_1_497
   KEGG R01857; MetaNetX MNXR96118

17. 2'-Deoxyadenosine 5'-diphosphate:oxidized-thioredoxin 2'-oxidoreductase, EC 1.17.4.1
   ADP + trdrd => H2O + dADP + trdox  (cytosol)
   Genes: CP036170_1_2416 and CP036170_1_2417
   KEGG R02017; MetaNetX MNXR104060

18. 2'-Deoxyribonucleoside diphosphate:oxidized-thioredoxin 2'-oxidoreductase, EC 1.17.4.1
   H2O + trdox + 2'-Deoxyribonucleoside diphosphate <=> trdrd + Ribonucleoside diphosphate  (cytosol)
   Genes: CP036170_1_2416 and CP036170_1_2417
   KEGG R04294; MetaNetX MNXR108790

19. 2'-Deoxyguanosine 5'-diphosphate:oxidized-thioredoxin 2'-oxidoreductase, EC 1.17.4.1
   GDP + trdrd => H2O + dGDP + trdox  (cytosol)
   Genes: CP036170_1_2416 and CP036170_1_2417
   KEGG R02019; MetaNetX MNXR104062

20. 2'-Deoxyuridine 5'-diphosphate:oxidized-thioredoxin 2'-oxidoreductase, EC 1.17.4.1
   UDP + trdrd => H2O + dUDP + trdox  (cytosol)
   Genes: CP036170_1_2416 and CP036170_1_2417
   KEGG R02018; MetaNetX MNXR104066

21. 2'-Deoxycytidine diphosphate:oxidized-thioredoxin 2'-oxidoreductase, EC 1.17.4.1
   CDP + trdrd => H2O + dCDP + trdox  (cytosol)
   Genes: CP036170_1_2416 and CP036170_1_2417
   KEGG R02024; MetaNetX MNXR104064